# Degradation of aromatic compounds - Hydra vulgaris (swiftwater hydra)
KEGG pathway hmg01220
Organism: Hydra vulgaris (swiftwater hydra) (Eukaryotes > Animals > other Eumetazoa > Cnidarians)
Derived from the reference map by orthology, which does not show that the pathway is active here.
Class: Pathway map

[Reactions]
- 6-Hydroxyhexanoic acid => Adipate semialdehyde. 6-Hydroxyhexanoic acid + NADP+ <=> Adipate semialdehyde + NADPH + H+ (R05231, EC 1.1.1.2). Catalysed by alcohol dehydrogenase (NADP+): LOC100200051 (100200051), LOC100203380 (100203380).
- 1-Hydroxymethylnaphthalene => 1-Naphthaldehyde. 1-Hydroxymethylnaphthalene + NAD+ <=> 1-Naphthaldehyde + NADH + H+ (R06917, EC 1.1.1.1). Catalysed by S-(hydroxymethyl)glutathione dehydrogenase / alcohol dehydrogenase: LOC100208817 (100208817).
- (2-Naphthyl)methanol => 2-Naphthaldehyde. (2-Naphthyl)methanol + NAD+ <=> 2-Naphthaldehyde + NADH + H+ (R06927, EC 1.1.1.1). Catalysed by S-(hydroxymethyl)glutathione dehydrogenase / alcohol dehydrogenase: LOC100208817.
